Sulfur metabolism in Bifidobacterium pseudocatenulatum
Subsystem of 28026.0 (lanl/friendlyNets), a genome-scale metabolic model of Bifidobacterium pseudocatenulatum. It holds 3 reactions and 1 gene.
The model file names no subsystems; reactions are grouped by the subsystem or pathway that their identifiers have in BiGG, VMH, KEGG or MetaCyc, so a group may be only a fragment of its pathway.

- 3-phosphoadenylylsulfate + trdrd -> Adenosine 3-5-bisphosphate + H+ + Sulfite + trdox in the cytosol. adenosine 3',5'-bisphosphate,sulfite:oxidized-thioredoxin oxidoreductase (3'-phosphoadenosine-5'-phosphosulfate -forming) (EC 1.8.4.8), encoded by QTL81343.1.
- O2 + H2O + Sulfite -> H2O2 + Sulfate + H+ in the cytosol. Sulfite:oxygen oxidoreductase (EC 1.8.3.1), no gene assigned.
- 3 H2O + 3 NADP + H2S -> 3 NADPH + 3 H+ + Sulfite in the cytosol. hydrogen-sulfide:NADP+ oxidoreductase (EC 1.8.1.2, 1.8.2.2), no gene assigned.